A KEGG organism pathway
Organism: Escherichia coli O25b:K100:H4-ST131 EC958 (UPEC) (Prokaryotes > Bacteria > Enterobacteria > Escherichia)
The steps and any description are KEGG's general ones. This genome's genes are matched to them by orthology.

Reaction sequence 1:
(1) D-Fructose 6-phosphate => D-Glucosamine 6-phosphate. L-Glutamine + D-Fructose 6-phosphate <=> L-Glutamate + D-Glucosamine 6-phosphate (R00768, EC 2.6.1.16). Catalysed by glutamine---fructose-6-phosphate transaminase (isomerizing): glmS (EC958_4202).
(2) D-Glucosamine 6-phosphate <=> alpha-D-Glucosamine 1-phosphate. alpha-D-Glucosamine 1-phosphate <=> D-Glucosamine 6-phosphate (R02060, EC 5.4.2.10). Catalysed by phosphoglucosamine mutase: mrsA (EC958_3576).
(3) alpha-D-Glucosamine 1-phosphate => N-Acetyl-alpha-D-glucosamine 1-phosphate. Acetyl-CoA + alpha-D-Glucosamine 1-phosphate <=> CoA + N-Acetyl-alpha-D-glucosamine 1-phosphate (R05332, EC 2.3.1.157). Catalysed by bifunctional UDP-N-acetylglucosamine pyrophosphorylase / glucosamine-1-phosphate N-acetyltransferase: glmU (EC958_4203).
(4) N-Acetyl-alpha-D-glucosamine 1-phosphate => UDP-N-acetyl-alpha-D-glucosamine. UTP + N-Acetyl-alpha-D-glucosamine 1-phosphate <=> Diphosphate + UDP-N-acetyl-alpha-D-glucosamine (R00416, EC 2.7.7.23). Catalysed by bifunctional UDP-N-acetylglucosamine pyrophosphorylase / glucosamine-1-phosphate N-acetyltransferase: glmU.
(5) UDP-N-acetyl-alpha-D-glucosamine => UDP-N-acetyl-3-(1-carboxyvinyl)-D-glucosamine. Phosphoenolpyruvate + UDP-N-acetyl-alpha-D-glucosamine <=> UDP-N-acetyl-3-(1-carboxyvinyl)-D-glucosamine + Orthophosphate (R00660, EC 2.5.1.7). Catalysed by UDP-N-acetylglucosamine 1-carboxyvinyltransferase: murA (EC958_3589).
(6) UDP-N-acetyl-3-(1-carboxyvinyl)-D-glucosamine => UDP-N-acetylmuramate. UDP-N-acetylmuramate + NAD+ <=> UDP-N-acetyl-3-(1-carboxyvinyl)-D-glucosamine + NADH + H+ (R03191, EC 1.3.1.98). Catalysed by UDP-N-acetylmuramate dehydrogenase: murB (EC958_5088). Alternatively: UDP-N-acetylmuramate + NADP+ <=> UDP-N-acetyl-3-(1-carboxyvinyl)-D-glucosamine + NADPH + H+ (R03192, EC 1.3.1.98). Catalysed by UDP-N-acetylmuramate dehydrogenase: murB.

Reaction sequence 2:
(1) alpha-D-Glucose => alpha-D-Glucose 6-phosphate. ATP + alpha-D-Glucose <=> ADP + alpha-D-Glucose 6-phosphate (R01786, EC 2.7.1.2). Catalysed by glucokinase: EC958_5009.
(2) alpha-D-Glucose 6-phosphate <=> D-Glucose 1-phosphate. D-Glucose 1-phosphate <=> alpha-D-Glucose 6-phosphate (R00959, EC 5.4.2.2). Catalysed by phosphoglucomutase: EC958_0806.
(3) D-Glucose 1-phosphate <=> UDP-glucose. UTP + D-Glucose 1-phosphate <=> Diphosphate + UDP-glucose (R00289, EC 2.7.7.9). Catalysed by UTP--glucose-1-phosphate uridylyltransferase: galF (EC958_2382), galU (EC958_1509).

Reaction sequence 3:
(1) D-Fructose 6-phosphate <=> D-Mannose 6-phosphate. D-Mannose 6-phosphate <=> D-Fructose 6-phosphate (R00772, EC 5.3.1.8). Catalysed by mannose-6-phosphate isomerase: manA (EC958_1832).
(2) D-Mannose 6-phosphate <=> D-Mannose 1-phosphate (R01818, EC 5.4.2.8). Catalysed by phosphomannomutase: cpsG (EC958_2388).
(3) D-Mannose 1-phosphate <=> GDP-mannose. GTP + D-Mannose 1-phosphate <=> Diphosphate + GDP-mannose (R00885, EC 2.7.7.13). Catalysed by mannose-1-phosphate guanylyltransferase: cpsB (EC958_2389).

Reaction sequence 4:
(1) alpha-D-Galactose => alpha-D-Galactose 1-phosphate. ATP + alpha-D-Galactose <=> ADP + alpha-D-Galactose 1-phosphate (R01092, EC 2.7.1.6). Catalysed by galactokinase: galK (EC958_0869).
(2) alpha-D-Galactose 1-phosphate <=> UDP-alpha-D-galactose. UDP-glucose + alpha-D-Galactose 1-phosphate <=> D-Glucose 1-phosphate + UDP-alpha-D-galactose (R00955, EC 2.7.7.12). Catalysed by UDPglucose--hexose-1-phosphate uridylyltransferase: galT (EC958_0870).

Further reactions:
* 1,6-Anhydro-N-acetyl-beta-muramate => N-Acetylmuramic acid 6-phosphate. ATP + 1,6-Anhydro-N-acetyl-beta-muramate + H2O <=> ADP + N-Acetylmuramic acid 6-phosphate (R12755, EC 2.7.1.170). Catalysed by anhydro-N-acetylmuramic acid kinase: ydhH (EC958_1863).
* UDP-glucose => UDP-glucuronate. UDP-glucose + H2O + 2 NAD+ <=> UDP-glucuronate + 2 NADH + 2 H+ (R00286, EC 1.1.1.22). Catalysed by UDPglucose 6-dehydrogenase: EC958_2369.
* N-Acetyl-D-glucosamine => N-Acetyl-D-glucosamine 6-phosphate. ATP + N-Acetyl-D-glucosamine <=> ADP + N-Acetyl-D-glucosamine 6-phosphate (R01201, EC 2.7.1.59). Catalysed by N-acetylglucosamine kinase: ycfX (EC958_1316).
* UDP-glucose <=> UDP-alpha-D-galactose (R00291, EC 5.1.3.2). Catalysed by UDP-glucose 4-epimerase: EC958_0871.
* D-Glucosamine 6-phosphate => D-Fructose 6-phosphate. D-Glucosamine 6-phosphate + H2O <=> D-Fructose 6-phosphate + Ammonia (R00765, EC 3.5.99.6). Catalysed by glucosamine-6-phosphate deaminase: nagB (EC958_0786).
* UDP-N-acetyl-alpha-D-glucosamine <=> UDP-N-acetyl-D-mannosamine (R00420, EC 5.1.3.14). Catalysed by UDP-N-acetylglucosamine 2-epimerase (non-hydrolysing): rffE (EC958_4248).
* Chitin => N-Acetyl-D-glucosamine. Chitin + H2O <=> N-Acetyl-D-glucosamine + Chitin (R01206, EC 3.2.1.14). Catalysed by bifunctional chitinase/lysozyme: yheB (EC958_3732).
* N-Acetyl-D-mannosamine => N-Acetyl-D-mannosamine 6-phosphate. ATP + N-Acetyl-D-mannosamine <=> ADP + N-Acetyl-D-mannosamine 6-phosphate (R02705, EC 2.7.1.60). Catalysed by N-acylmannosamine kinase: EC958_3615, EC958_5065.
* N-Acetyl-D-mannosamine 6-phosphate <=> N-Acetyl-D-glucosamine 6-phosphate. N-Acetyl-D-glucosamine 6-phosphate <=> N-Acetyl-D-mannosamine 6-phosphate (R02087, EC 5.1.3.9). Catalysed by N-acylglucosamine-6-phosphate 2-epimerase: yhcJ (EC958_3616).
* N-Acetyl-D-glucosamine 6-phosphate => D-Glucosamine 6-phosphate. N-Acetyl-D-glucosamine 6-phosphate + H2O <=> D-Glucosamine 6-phosphate + Acetate (R02059, EC 3.5.1.25). Catalysed by N-acetylglucosamine-6-phosphate deacetylase: nagA (EC958_0785).
* N-Acetyl-D-glucosamine => N-Acetyl-D-glucosamine 6-phosphate. Protein N(pi)-phospho-L-histidine + N-Acetyl-D-glucosamine <=> Protein histidine + N-Acetyl-D-glucosamine 6-phosphate (R05199, EC 2.7.1.193). Catalysed by sugar PTS system EIIA component: EC958_2744; N-acetylglucosamine PTS system EIICBA or EIICB component: nagE (EC958_0788).
* Chitin => Chitobiose. Chitin + H2O <=> Chitobiose + Chitin (R02334, EC 3.2.1.14). Catalysed by bifunctional chitinase/lysozyme: yheB.
* Chitobiose => N-Acetyl-D-glucosamine. Chitobiose + H2O <=> 2 N-Acetyl-D-glucosamine (R00022, EC 3.2.1.52). Catalysed by beta-N-acetylhexosaminidase: ycfO (EC958_1304).
* N-Acetylmuramic acid 6-phosphate <=> N-Acetyl-D-glucosamine 6-phosphate. (R)-Lactate + N-Acetyl-D-glucosamine 6-phosphate <=> N-Acetylmuramic acid 6-phosphate + H2O (R08555, EC 4.2.1.126). Catalysed by N-acetylmuramic acid 6-phosphate etherase: yfeU (EC958_2753).
* N-Acetylmuramate => N-Acetylmuramic acid 6-phosphate. N-Acetylmuramate + Protein N(pi)-phospho-L-histidine <=> N-Acetylmuramic acid 6-phosphate + Protein histidine (R08559, EC 2.7.1.192). Catalysed by sugar PTS system EIIA component: EC958_2744; N-acetylmuramic acid PTS system EIICB component: EC958_2754.
* alpha-D-Glucose 6-phosphate <=> beta-D-Fructose 6-phosphate (R02740, EC 5.3.1.9). Catalysed by glucose-6-phosphate isomerase: EC958_4480.
* alpha-D-Glucose 6-phosphate <=> D-Fructose 6-phosphate (R13199, EC 5.3.1.9). Catalysed by glucose-6-phosphate isomerase: EC958_4480.
* D-Glucose 1-phosphate <=> ADP-glucose. ATP + D-Glucose 1-phosphate <=> Diphosphate + ADP-glucose (R00948, EC 2.7.7.27). Catalysed by glucose-1-phosphate adenylyltransferase: glgC (EC958_3824).
* D-Mannose => D-Mannose 6-phosphate. Protein N(pi)-phospho-L-histidine + D-Mannose <=> Protein histidine + D-Mannose 6-phosphate (R02630, EC 2.7.1.191). Catalysed by mannose PTS system EIIAB component: manX (EC958_2035); mannose PTS system EIIC component: manY (EC958_2036); mannose PTS system EIID component: manZ (EC958_2037).
* GDP-L-fucose <=> GDP-4-dehydro-6-deoxy-D-mannose. GDP-L-fucose + NADP+ <=> GDP-4-dehydro-6-deoxy-D-mannose + NADPH + H+ (R05692, EC 1.1.1.271). Catalysed by GDP-L-fucose synthase: wcaG (EC958_2392).
* D-Fructose => D-Fructose 6-phosphate. ATP + D-Fructose <=> ADP + D-Fructose 6-phosphate (R00760, EC 2.7.1.4). Catalysed by fructokinase: EC958_3041, EC958_4064, yajF (EC958_0532).
* D-Glucose => alpha-D-Glucose 6-phosphate. Protein N(pi)-phospho-L-histidine + D-Glucose <=> Protein histidine + alpha-D-Glucose 6-phosphate (R02738, EC 2.7.1.199). Catalysed by sugar PTS system EIIA component: EC958_2744; glucose PTS system EIICB or EIICBA component: EC958_1297; maltose/glucose PTS system EIICB component: malX (EC958_1842), EC958_3116; glucose PTS system EIICBA or EIICB component: EC958_4294.

Other genes on the map:
* nanA (EC958_3618): N-acetylneuraminate lyase (aldolase) [K01639; EC 4.1.3.3]
* EC958_3301: N-acetylneuraminate lyase 2 [K01639; EC 4.1.3.3]
* rffD (EC958_4249): UDP-N-acetyl-D-mannosamine dehydrogenase [K02472; EC 1.1.1.336]
* yfbG (EC958_2593): hypothetical protein [K10011; EC 2.1.2.13, 1.1.1.305]
* yfbE (EC958_2591): putative glutamine-scyllo-inositol transaminase [K07806; EC 2.6.1.87]
* EC958_2592: putative glycosyl transferase YfbF [K10012; EC 2.4.2.53]
* yfbH (EC958_2594): hypothetical protein [K13014; EC 3.5.1.-]
* EC958_2393: subunit of GDP-mannose 4,6-dehydratase [K01711; EC 4.2.1.47]

Compounds on the reference map, across all species:
UDP-glucose; D-Glucose; UDP-N-acetyl-alpha-D-glucosamine; UDP-alpha-D-galactose; D-Fructose 6-phosphate; D-Fructose; GDP-mannose; D-Glucose 1-phosphate; CMP-N-acetylneuraminate; N-Acetyl-D-glucosamine; D-Mannose; UDP-glucuronate; D-Xylose; UDP-D-xylose; D-Glucuronate; UDP-N-acetyl-D-galactosamine; D-Arabinose; L-Arabinose; alpha-D-Glucose; N-Acetylneuraminate; D-Mannose 6-phosphate; GDP-L-fucose; D-Glucosamine; D-Galacturonate; D-Glucosamine 6-phosphate; N-Acetyl-D-glucosamine 6-phosphate; GDP-glucose; alpha-D-Galactose 1-phosphate; Chitin; ADP-glucose; CDP-glucose; UDP-D-galacturonate; D-Mannose 1-phosphate; N-Acetyl-D-mannosamine; alpha-D-Glucose 6-phosphate; Pectin; Chitosan; UDP-L-arabinose; GDP-D-mannuronate; alpha-D-Galactose; Ferricytochrome b5; Ferrocytochrome b5; L-Fucose; UDP-N-acetylmuramate; N-Acetyl-D-galactosamine; UDP-N-acetyl-D-mannosamine; CDP-4-dehydro-6-deoxy-D-glucose; GDP-4-dehydro-6-deoxy-D-mannose; UDP-apiose; Chitobiose; CDP-abequose; UDP-L-rhamnose; GDP-L-galactose; 1,4-beta-D-Xylan; Arabinan; N-Acetylmuramate; GDP-6-deoxy-D-talose; L-Fucose 1-phosphate; GDP-6-deoxy-D-mannose; N-Glycoloyl-neuraminate; CDP-3,6-dideoxy-D-glucose; CDP-3,6-dideoxy-D-mannose; CMP-N-glycoloylneuraminate; UDP-alpha-D-galactofuranose; beta-L-Arabinose 1-phosphate; 1-Phospho-alpha-D-galacturonate; UDP-4-dehydro-6-deoxy-D-glucose; N-Acetyl-D-mannosamine 6-phosphate; CDP-4-dehydro-3,6-dideoxy-D-glucose; N-Acetyl-alpha-D-glucosamine 1-phosphate; UDP-N-acetyl-2-amino-2-deoxy-D-glucuronate; UDP-2-acetamido-4-dehydro-2,6-dideoxyglucose; UDP-2-acetamido-4-amino-2,4,6-trideoxy-alpha-D-glucose; UDP-N-acetyl-3-(1-carboxyvinyl)-D-glucosamine; D-Glucuronate 1-phosphate; D-Glucosaminide; alpha-D-Glucosamine 1-phosphate; UDP-N-acetyl-D-mannosaminouronate; N-Acetylneuraminate 9-phosphate; D-Galactosamine 6-phosphate; UDP-6-sulfoquinovose; UDP-N-acetyl-D-galactosaminuronic acid; GDP-L-gulose; UDP-L-Ara4N; UDP-L-Ara4FN; UDP-L-Ara4O; Undecaprenyl phosphate alpha-L-Ara4FN; Undecaprenyl phosphate alpha-L-Ara4N; alpha-D-Arabinopyranose 1-phosphate; N-Acetylmuramic acid 6-phosphate; GDP-D-arabinopyranose; CDP-4-dehydro-3,6-dideoxy-D-glucose epimer; CDP-ascarylose; UDP-4-keto-rhamnose; N-Acetyl-alpha-D-galactosamine 1-phosphate; UDP-L-arabinofuranose; UDP-2,3-diacetamido-2,3-dideoxy-alpha-D-glucuronate; UDP-2,3-diacetamido-2,3-dideoxy-alpha-D-mannuronate; 1,6-Anhydro-N-acetyl-beta-muramate; UDP-2-acetamido-2,6-dideoxy-beta-L-arabino-hexos-4-ulose; UDP-4-amino-4,6-dideoxy-N-acetyl-beta-L-altrosamine; UDP-2,4-bis(acetamido)-2,4,6-trideoxy-beta-L-altropyranose; 2,4-Bis(acetamido)-2,4,6-trideoxy-beta-L-altropyranose; Pseudaminic acid; CMP-pseudaminic acid; UDP-N,N'-diacetylbacillosamine; UDP-2-acetamido-3-amino-2,3-dideoxy-alpha-D-glucuronate; UDP-2-acetamido-2-deoxy-alpha-D-ribo-hex-3-uluronate; N,N'-Diacetyllegionaminate; CMP-N,N'-diacetyllegionaminate; 2,4-Diacetamido-2,4,6-trideoxy-D-mannopyranose; GDP-4-amino-4,6-dideoxy-alpha-D-mannose; GDP-4-acetamido-4,6-dideoxy-alpha-D-mannose; 3-Deoxy-D-glycero-D-galacto-non-2-ulopyranosonate; N-Acetylmuramic acid alpha-1-phosphate; 3-Deoxy-D-glycero-D-galacto-non-2-ulopyranosonate 9-phosphate; CMP-3-deoxy-D-glycero-D-galacto-non-2-ulopyranosonate; alpha-D-Galactosamine 1-phosphate; UDP-N-acetyl-alpha-D-xylosamine

The pathway described above: Amino sugar and nucleotide sugar metabolism - Escherichia coli O25b:K100:H4-ST131 EC958 (UPEC)
KEGG pathway ecos00520
Class: Metabolism > Carbohydrate metabolism

Modules complete in this genome:
* UDP-Glc biosynthesis, Glc => UDP-Glc (M00549)
* UDP-Gal biosynthesis, Gal => UDP-Gal (M00554)
* UDP-GlcNAc biosynthesis, prokaryotes, Fru-6P => UDP-GlcNAc (M00909)
* UDP-MurNAc biosynthesis, Fru-6P => UDP-MurNAc (M00995)
* GDP-Man biosynthesis, Fru-6P => GDP-Man (M01000)

Related pathways:
* Glycolysis / Gluconeogenesis; Pentose and glucuronate interconversions; Fructose and mannose metabolism; Galactose metabolism; Ascorbate and aldarate metabolism; Starch and sucrose metabolism; Polyketide sugar unit biosynthesis; Acarbose and validamycin biosynthesis; Lipopolysaccharide biosynthesis; Peptidoglycan biosynthesis
